Transport, vacuole in Yarrowia lipolytica CLIB122
Subsystem of blankName (SysBioChalmers/Yarrowia_Multifactor), a genome-scale metabolic model of Yarrowia lipolytica CLIB122. It holds 22 reactions and 9 genes.

1. glutathione transport (1168)
   glutathione [cytoplasm] <-> glutathione [vacuole]
   Genes: YALI0E25069g or YALI0F12089g Closed in the default model.

2. glycogen vacuolar 'transport' via autophagy (1174)
   glycogen [cytoplasm] -> glycogen [vacuole] Closed in the default model.

3. glucose transport, vacuolar (1805)
   D-glucose [cytoplasm] <-> D-glucose [vacuole] Closed in the default model.

4. phosphate transport (2008)
   phosphate [cytoplasm] <-> phosphate [vacuole] Closed in the default model.

5. trehalose vacuolar transport (2080)
   trehalose [cytoplasm] <-> trehalose [vacuole] Closed in the default model.

6. water diffusion (2099)
   H2O [cytoplasm] <-> H2O [vacuole] Closed in the default model.

7. L-asparagine transport (1187)
   L-asparagine [cytoplasm] + H+_p+1 [vacuole] -> H+_p+1 [cytoplasm] + L-asparagine [vacuole]
   Genes: YALI0F30063g Closed in the default model.

8. putrescine transport (1252)
   putrescine [cytoplasm] + H+_p+1 [vacuole] <-> H+_p+1 [cytoplasm] + putrescine [vacuole]
   Genes: YALI0A15576g or YALI0F07062g Closed in the default model.

9. spermidine transport (1261)
   spermidine [cytoplasm] + H+_p+1 [vacuole] <-> H+_p+1 [cytoplasm] + spermidine [vacuole]
   Genes: YALI0A15576g or YALI0F07062g Closed in the default model.

10. spermine transport (1263)
   spermine [cytoplasm] + H+_p+1 [vacuole] <-> H+_p+1 [cytoplasm] + spermine [vacuole]
   Genes: YALI0B21142g or YALI0A15576g or YALI0F07062g Closed in the default model.

11. H+ diffusion (1831)
   H+_p+1 [cytoplasm] <-> H+_p+1 [vacuole] Closed in the default model.

12. L-aspartate transport (1188)
   H+_p+1 [vacuole] + L-asparagine [vacuole] -> H+_p+1 [cytoplasm] + L-asparagine [cytoplasm]
   Genes: YALI0E10637g Closed in the default model.

13. L-aspartate transport (1189)
   H+_p+1 [vacuole] + L-aspartate [vacuole] -> H+_p+1 [cytoplasm] + L-aspartate [cytoplasm]
   Genes: YALI0D11836g Closed in the default model.

14. L-glutamate transport (1195)
   H+_p+1 [vacuole] + L-glutamate [vacuole] -> H+_p+1 [cytoplasm] + L-glutamate [cytoplasm]
   Genes: YALI0D11836g Closed in the default model.

15. L-glutamine transport (1197)
   L-glutamine [cytoplasm] + H+_p+1 [vacuole] -> H+_p+1 [cytoplasm] + L-glutamine [vacuole]
   Genes: YALI0F30063g Closed in the default model.

16. L-glutamine transport (1198)
   H+_p+1 [vacuole] + L-glutamine [vacuole] -> H+_p+1 [cytoplasm] + L-glutamine [cytoplasm]
   Genes: YALI0E10637g Closed in the default model.

17. L-isoleucine transport (1203)
   L-isoleucine [cytoplasm] + H+_p+1 [vacuole] -> H+_p+1 [cytoplasm] + L-isoleucine [vacuole]
   Genes: YALI0F30063g

18. L-isoleucine transport (1204)
   H+_p+1 [vacuole] + L-isoleucine [vacuole] -> H+_p+1 [cytoplasm] + L-isoleucine [cytoplasm]
   Genes: YALI0E10637g Closed in the default model.

19. L-leucine transport, vacuoluar (1209)
   L-leucine [cytoplasm] + H+_p+1 [vacuole] -> H+_p+1 [cytoplasm] + L-leucine [vacuole]
   Genes: YALI0F30063g Closed in the default model.

20. L-leucine transport, vacuoluar (1210)
   H+_p+1 [vacuole] + L-leucine [vacuole] -> H+_p+1 [cytoplasm] + L-leucine [cytoplasm]
   Genes: YALI0E10637g Closed in the default model.

21. L-tyrosine transport (1221)
   L-tyrosine [cytoplasm] + H+_p+1 [vacuole] -> H+_p+1 [cytoplasm] + L-tyrosine [vacuole]
   Genes: YALI0E18095g or YALI0F30063g Closed in the default model.

22. L-tyrosine transport (1222)
   H+_p+1 [vacuole] + L-tyrosine [vacuole] -> H+_p+1 [cytoplasm] + L-tyrosine [cytoplasm]
   Genes: YALI0E10637g Closed in the default model.